Aminosugar metabolism in Acinetobacter baumannii NIPH 190
Subsystem of AGORA2 Acinetobacter baumannii NIPH 190, a genome-scale metabolic model of Acinetobacter baumannii NIPH 190, version 2.01. It holds 7 reactions and 7 genes.

1. Glutamine-Fructose-6-Phosphate Transaminase, EC 2.6.1.16
   D-Fructose 6-phosphate + L-glutamine → D-Glucosamine 6-phosphate + L-glutamate  (cytosol)
   Genes: 1217640.3.100.peg
   MetaNetX MNXR100107

2. UDP-N-Acetylglucosamine Diphosphorylase, EC 2.7.7.23
   N-Acetyl-D-glucosamine 1-phosphate + proton + UTP → Diphosphate + UDP-N-acetyl-alpha-D-glucosamine(2-)  (cytosol)
   Genes: 1217640.3.101_5_4.peg
   MetaNetX MNXR105033

3. UDP-N-acetylglucosamine 2-epimerase, EC 5.1.3.14
   UDP-N-acetyl-alpha-D-glucosamine(2-) ⇌ UDP-N-acetyl-D-mannosamine  (cytosol)
   Genes: F962_RS10100
   MetaNetX MNXR55976

4. UDP-N-acetyl-D-glucosamine 2-epimerase (Hydrolysis), EC 3.2.1.183, 5.1.3.14, 5.1.3.7
   Water + UDP-N-acetyl-alpha-D-glucosamine(2-) ⇌ N-acetyl-D-mannosamine + proton + UDP  (cytosol)
   Genes: F962_RS10100
   KEGG R00414; MetaNetX MNXR105025

5. UDP-N-Acetylglucosamine 4-Epimerase, EC 5.1.3.7
   UDP-N-acetyl-alpha-D-glucosamine(2-) ⇌ UDP-N-acetyl-D-galactosamine(2-)  (cytosol)
   Genes: F962_RS22655 or F962_RS13075
   MetaNetX MNXR55978

6. UDP-N-acetylglucosamine acyltransferase, EC 2.3.1.129
   (R)-3-Hydroxytetradecanoyl-[acyl-carrier protein] + UDP-N-acetyl-alpha-D-glucosamine(2-) ⇌ acyl carrier protein + UDP-3-O-(3-hydroxytetradecanoyl)-N-acetylglucosamine  (cytosol)
   Genes: F962_RS13200
   MetaNetX MNXR38095

7. UDP-N-acetylglucosamine 1-carboxyvinyltransferase (EC 2.5.1.7)
   Phosphoenolpyruvate + UDP-N-acetyl-alpha-D-glucosamine(2-) ⇌ hydrogenphosphate + UDP-N-acetyl-3-O-(1-carboxyvinyl)-D-glucosamine  (cytosol)
   Genes: F962_RS20020
   MetaNetX MNXR55980